GCF_020709455.1 (pascalaldo/bigg_models_data): Valine, leucine and isoleucine degradation
Organism: an organism or community that the file does not name
3 reactions and 3 genes.
The model file names no subsystems; reactions are grouped by the subsystem or pathway that their identifiers have in BiGG, VMH, KEGG or MetaCyc, so a group may be only a fragment of its pathway.

- Trans-2-Methylbut-2-enoyl-CoA + H2O -> (S)-3-Hydroxy-2-methylbutyryl-CoA in the cytosol. 2 Methylprop 2 enoyl CoA  2 Methylbut 2 enoyl CoA (EC 4.2.1.17), encoded by CLOINNGCF_020709455_16320.
- (S)-3-Hydroxy-2-methylbutyryl-CoA + Nicotinamide adenine dinucleotide <-> 2-Methyl-3-acetoacetyl-CoA + H+ + Nicotinamide adenine dinucleotide - reduced in the cytosol. 3 hydroxyacyl CoA dehydrogenase  2 Methylacetoacetyl CoA (EC 1.1.1.178, 1.1.1.35), encoded by CLOINNGCF_020709455_13485.
- 2-Methyl-3-acetoacetyl-CoA + Coenzyme A -> Acetyl-CoA + Propanoyl-CoA in the cytosol. 2-Methylacetyl-CoA thiolase (EC 2.3.1.16, 2.3.1.9), encoded by CLOINNGCF_020709455_16295.